Starch and sucrose metabolism - Geobacillus sp. WCH70
KEGG pathway gwc00500
Organism: Geobacillus sp. WCH70 (Prokaryotes > Bacteria > Bacilli > Geobacillus)
Derived from the reference map by orthology, which does not show that the pathway is active here.
Class: Metabolism > Carbohydrate metabolism

[Reactions]
* D-Glucose 1-phosphate => UDP-glucose. UTP + D-Glucose 1-phosphate <=> Diphosphate + UDP-glucose (R00289, EC 2.7.7.9). Catalysed by UTP--glucose-1-phosphate uridylyltransferase: GWCH70_3268.
* UDP-glucose => Amylose. UDP-glucose + Amylose <=> UDP + Amylose (R00292, EC 2.4.1.11). Catalysed by glycogen synthase: GWCH70_3118.
* D-Glucose 1-phosphate <=> D-Glucose 6-phosphate (R08639, EC 5.4.2.2). Catalysed by phosphoglucomutase: GWCH70_0528; phosphomannomutase / phosphoglucomutase: GWCH70_0362.
* D-Glucose => D-Glucose 6-phosphate. ATP + D-Glucose <=> ADP + D-Glucose 6-phosphate (R00299, EC 2.7.1.2). Catalysed by glucokinase: GWCH70_2378.
* D-Glucose 6-phosphate <=> D-Fructose 6-phosphate (R00771, EC 5.3.1.9). Catalysed by glucose-6-phosphate isomerase: GWCH70_2857.
* alpha,alpha'-Trehalose 6-phosphate => D-Glucose + D-Glucose 6-phosphate. H2O + alpha,alpha'-Trehalose 6-phosphate <=> D-Glucose + D-Glucose 6-phosphate (R00837, EC 3.2.1.93). Catalysed by trehalose-6-phosphate hydrolase: GWCH70_1621.
* alpha,alpha-Trehalose => alpha,alpha'-Trehalose 6-phosphate. alpha,alpha-Trehalose + Protein N(pi)-phospho-L-histidine <=> alpha,alpha'-Trehalose 6-phosphate + Protein histidine (R02780, EC 2.7.1.201). Catalysed by sugar PTS system EIIA component: GWCH70_3378; trehalose PTS system EIIBC or EIIBCA component: GWCH70_1620.
* Starch <=> Dextrin + Maltose (R02112, EC 3.2.1.133). Catalysed by cyclomaltodextrinase / maltogenic alpha-amylase / neopullulanase: GWCH70_0693.
* Maltose => D-Glucose. Maltose + H2O <=> 2 D-Glucose (R00028, EC 3.2.1.20). Catalysed by alpha-glucosidase: GWCH70_0704, GWCH70_0601.
* Maltose => Maltose 6'-phosphate. Protein N(pi)-phospho-L-histidine + Maltose <=> Protein histidine + Maltose 6'-phosphate (R04111, EC 2.7.1.208). Catalysed by sugar PTS system EIIA component: GWCH70_3378.
* Dextrin => D-Glucose. Dextrin + H2O <=> D-Glucose + Dextrin (R01791, EC 3.2.1.10). Catalysed by oligo-1,6-glucosidase: GWCH70_0526.
* Starch <=> Cyclomaltodextrin (R11260, EC 2.4.1.19). Catalysed by cyclomaltodextrin glucanotransferase: GWCH70_0700.
* Cyclomaltodextrin => Maltodextrin. Cyclomaltodextrin + H2O <=> Maltodextrin (R03122, EC 3.2.1.54). Catalysed by cyclomaltodextrinase / maltogenic alpha-amylase / neopullulanase: GWCH70_0693.
* Maltodextrin => Maltose. Maltodextrin + H2O <=> Maltose (R11262, EC 3.2.1.133). Catalysed by cyclomaltodextrinase / maltogenic alpha-amylase / neopullulanase: GWCH70_0693.
* Sucrose => D-Glucose + D-Fructose. Sucrose + H2O <=> D-Fructose + D-Glucose (R00801, EC 3.2.1.10, 3.2.1.20). Catalysed by oligo-1,6-glucosidase: GWCH70_0526; alpha-glucosidase: GWCH70_0704, GWCH70_0601.
* D-Fructose => D-Fructose 6-phosphate. ATP + D-Fructose <=> ADP + D-Fructose 6-phosphate (R00760, EC 2.7.1.4). Catalysed by fructokinase: GWCH70_3152.
* Sucrose => Sucrose 6-phosphate. Sucrose + Protein N(pi)-phospho-L-histidine <=> Sucrose 6-phosphate + Protein histidine (R00811, EC 2.7.1.211). Catalysed by sucrose PTS system EIIBCA or EIIBC component: GWCH70_1470.
* Isomaltose => D-Glucose. Isomaltose + H2O <=> alpha-D-Glucose + D-Glucose (R01718, EC 3.2.1.10). Catalysed by oligo-1,6-glucosidase: GWCH70_0526.
